Organism: Bos taurus
Category: Metabolic

Summary:
A triglyceride (TG, triacylglycerol, TAG, or triacylglyceride) is an ester derived from glycerol and three fatty acids. Triglycerides are the main constituents of body fat in humans and other animals, as well as vegetable fat. They are also present in the blood to enable the bidirectional transference of adipose fat and blood glucose from the liver, and are a major component of human skin oils (Wikipedia). De novo biosynthesis of triglycerides is also known as the phosphatidic acid pathway, and it is mainly associated with the liver and adipose tissue. All membrane-localized enzymes are coloured dark green in the image. First, dihydroxyacetone phosphate (or glycerone phosphate) from glycolysis is used by the cytosolic enzyme glycerol-3-phosphate dehydrogenase [NAD(+)] to synthesize sn-glycerol 3-phosphate. Second, the mitochondrial outer membrane enzyme glycerol-3-phosphate acyltransferase esterifies an acyl-group to the sn-1 position of sn-glycerol 3-phosphate to form 1-acyl-sn-glycerol 3-phosphate (lysophosphatidic acid or LPA). The next three steps are localized to the endoplasmic reticulum membrane. The enzyme 1-acyl-sn-glycerol-3-phosphate acyltransferase converts LPA into phosphatidic acid (1,2-diacyl-sn-glycerol 3-phosphate) by esterifying an acyl-group to the sn-2 position of the glycerol backbone. Next, magnesium-dependent phosphatidate phosphatase catalyzes the conversion of phosphatidic acid into diacylglycerol. Last, the enzyme diacylglycerol O-acyltransferase synthesizes triacylglycerol from diacylglycerol and a fatty acyl-CoA.

Proteins:
Glycerol-3-phosphate dehydrogenase [NAD(+)], cytoplasmic (GPD1, Q5EA88); Dihydroxyacetone phosphate acyltransferase (GNPAT, A4IF87); Lipin 1 (LPIN1, E1BPE8); Diacylglycerol O-acyltransferase 1 (DGAT1, Q8MK44); 1-acyl-sn-glycerol-3-phosphate acyltransferase alpha (AGPAT1, Q95JH2)

Metabolites:
Adrenoyl-CoA; Coenzyme A; DG(15:0/18:1(9Z)/0:0); Dihydroxyacetone phosphate; Glycerol 3-phosphate; Hydrogen Ion; LPA(15:0/0:0); NAD; NADH; Oleoyl-CoA; PA(15:0/18:1(9Z)); Pentadecanoyl-CoA; Phosphate; TG(15:0/18:1(9Z)/22:4(7Z,10Z,13Z,16Z)); Water

Steps:
1. NADH + Dihydroxyacetone phosphate + Hydrogen Ion => NAD + Glycerol 3-phosphate; catalysed by Glycerol-3-phosphate dehydrogenase [NAD(+)], cytoplasmic (GPD1)
2. Pentadecanoyl-CoA + Glycerol 3-phosphate => Coenzyme A + LPA(15:0/0:0); catalysed by Dihydroxyacetone phosphate acyltransferase (GNPAT)
3. Transport: LPA(15:0/0:0) [Mitochondrial Outer Membrane] => LPA(15:0/0:0) [Endoplasmic Reticulum Membrane]
4. Oleoyl-CoA + LPA(15:0/0:0) => Coenzyme A + PA(15:0/18:1(9Z)); catalysed by 1-acyl-sn-glycerol-3-phosphate acyltransferase alpha (AGPAT1)
5. Water + PA(15:0/18:1(9Z)) => DG(15:0/18:1(9Z)/0:0) + Phosphate; catalysed by Lipin 1 (LPIN1)
6. DG(15:0/18:1(9Z)/0:0) + Adrenoyl-CoA => Coenzyme A + TG(15:0/18:1(9Z)/22:4(7Z,10Z,13Z,16Z)); catalysed by Diacylglycerol O-acyltransferase 1 (DGAT1)

Linked pathways:
Glycolysis via Dihydroxyacetone phosphate

Pathway: De Novo Triacylglycerol Biosynthesis TG(15:0/18:1(9Z)/22:4(7Z,10Z,13Z,16Z)) (SMP0073634, PW074650)